Model Exported from COBRA Toolbox (hardikdodia/Bioprocess_development_DFBA): Nitrogen Metabolism
Organism: an organism or community that the file does not name
13 reactions and 16 genes.

reaction | equation | compartment | EC | gene rule | PMID
4-(2-Aminoethyl)-1,2-benzenediol:oxygen oxidoreductase(deaminating)(flavin-containing) | H2O + O2 + Dopamine -> 3,4-Dihydroxyphenylacetaldehyde + Ammonium + Hydrogen peroxide | periplasm | 1.4.3.21, 1.4.3.4, 1.4.9.2 | ECD_01358 | -
Allantoinase | H2O + Allantoin -> H+ + Allantoate | cytoplasm | 3.5.2.5 | ECD_00462 | -
Cyanate aminohydrolase | 3 H+ + Bicarbonate + Cyanate -> Ammonium + 2 CO2 | cytoplasm | 4.2.1.104 | ECD_00294 | -
NADH:flavorubredoxin oxidoreductase | H+ + NADH + 2 Nitric oxide -> NAD+ + H2O + Nitrous oxide | cytoplasm | 1.7.1.14 | ECD_02560 and ECD_02561 | -
Nitrate reductase (Ubiquinol-8) | Ubiquinol-8 [cytoplasm] + Nitrate [periplasm] -> H2O [periplasm] + Ubiquinone-8 [cytoplasm] + Nitrite [periplasm] | several | - | ECD_02130 and ECD_02133 and ECD_02129 and ECD_02132 and ECD_02131 | -
Nitrite Reductase (Ubiquinole-8, periplasm) | 3 Ubiquinol-8 [cytoplasm] + 2 H+ [periplasm] + Nitrite [periplasm] -> 2 H2O [periplasm] + Ammonium [periplasm] + 3 Ubiquinone-8 [cytoplasm] | several | - | ECD_03942 and ECD_03943 and ECD_03944 and ECD_03945 | -
Nitrite Reductase (Menaquinole-8, periplasm) | 3 Menaquinol 8 [cytoplasm] + 2 H+ [periplasm] + Nitrite [periplasm] -> 2 H2O [periplasm] + Ammonium [periplasm] + 3 Menaquinone 8 [cytoplasm] | several | - | ECD_03942 and ECD_03943 and ECD_03944 and ECD_03945 | -
Nitrate reductase (Menaquinol-8) (periplasm) | Menaquinol 8 [cytoplasm] + Nitrate [periplasm] -> H2O [periplasm] + Menaquinone 8 [cytoplasm] + Nitrite [periplasm] | several | 1.7.99.4 | ECD_02130 and ECD_02133 and ECD_02129 | -
Nitric oxide dioxygenase | NADH + 2 O2 + 2 Nitric oxide -> NAD+ + H+ + 2 Nitrate | cytoplasm | 1.14.12.17 | ECD_02444 | -
Nitric oxide dioxygenase | NADPH + 2 O2 + 2 Nitric oxide -> NADP+ + H+ + 2 Nitrate | cytoplasm | 1.14.12.17 | ECD_02444 | -
Phenethylamine oxidase | H2O + O2 + Phenethylamine -> Ammonium + Hydrogen peroxide + Phenylacetaldehyde | periplasm | 1.4.3.21, 1.4.3.22, 1.4.3.4 | ECD_01358 | -
Ureidoglycolate hydrolase | H2O + 2 H+ + (-)-Ureidoglycolate -> 2 Ammonium + CO2 + Glyoxylate | cytoplasm | 3.5.1.116, 3.5.3.19 | ECD_00455 | -
Tyramine:oxygen oxidoreductase(deaminating)(flavin-containing) (periplasm) | H2O + O2 + Tyramine -> Ammonium + Hydrogen peroxide + 4-Hydroxyphenylacetaldehyde | periplasm | 1.4.3.21, 1.4.3.22, 1.4.3.4 | ECD_01358 | -

Genes: ECD_01358, ECD_00462, ECD_00294, ECD_02560, ECD_02561, ECD_02130, ECD_02133, ECD_02129, ECD_02132, ECD_02131, ECD_02444, ECD_03942, ECD_03943, ECD_03944, ECD_03945, ECD_00455